2702.484 (emmamglass/bacterialvaginosis_interactions), a genome-scale metabolic model of Gardnerella vaginalis: subsystems with one or two reactions
The model file names no subsystems; reactions are grouped by the subsystem or pathway that their identifiers have in BiGG, VMH, KEGG or MetaCyc, so a group may be only a fragment of its pathway.
Identifiers like gva:HMPREF0424_0017 are KEGG genes, often of other species, which seem to stand in for this genome's matching genes.

- H2CO3 + H+ ⇌ CO2 + H2O in the cytosol. Carbonic acid hydro-lyase (EC 4.2.1.1), encoded by gva:HMPREF0424_0017.
Subsystem: cyanate degradation

- Acrylamide + H2O → NH3 + Acrylate in the cytosol. Acrylamidase (EC 3.5.1.4), encoded by lagg:B0E33_10030.
Subsystem: Styrene degradation

- Indole-3-acetamide + H2O → Indoleacetate + NH3 in the cytosol. Indole Acetamide Hydrolase (EC 3.5.1.4), encoded by lagg:B0E33_10030.
- Serotonin + Acetyl-CoA → N-Acetylserotonin + CoA + H+ in the cytosol. Acetyl-CoA:aralkylamine N-acetyltransferase (EC 2.3.1.87), encoded by sff:FOB90_08355.
Subsystem: Tryptophan metabolism

- Selenide + O-Acetyl-L-serine ⇌ Selenocysteine + Acetate in the cytosol. O3-Acetyl-L-serine acetate-lyase (adding hydrogen sulfide) (EC 2.5.1.47), encoded by gva:HMPREF0424_0549 or pfla:Pflav_073950.
Subsystem: superpathway of seleno-compound metabolism

- BIOT + ATP → Biotinyl-5-AMP + PPi in the cytosol. Biotin:CoA ligase (AMP-forming) (EC 6.2.1.11, 6.3.4.10, 6.3.4.11), encoded by gva:HMPREF0424_1201 or wci:WS105_0555.
- Apo-[carboxylase] + Biotinyl-5-AMP ⇌ AMP + Holo-[carboxylase] + 2 H+ in the cytosol. Biotinyl-5'-AMP:apo-[carboxylase] ligase (AMP-forming) (EC 6.3.4.10, 6.3.4.11, 6.3.4.15), encoded by gva:HMPREF0424_1201 or wci:WS105_0555.
Subsystem: Biotin metabolism

- 2 Acetyl-CoA ⇌ CoA + Acetoacetyl-CoA in the cytosol. Acetyl-Coa C-Acyltransferase, Putative / 3-Ketoacyl-Coa Thiolase, Putative (EC 2.3.1.9), encoded by gva:HMPREF0424_0362.
- 1-Alcohol + NAD ⇌ RCHO + NADH + H+ in the cytosol. primary_alcohol:NAD+ oxidoreductase (EC 1.1.1.1, 1.1.1.71), encoded by gva:HMPREF0424_0254.
Subsystem: Fatty Acid Degradation

- Butyryl-CoA + Acetyl-CoA ⇌ 3-Oxohexanoyl-CoA + CoA in the cytosol. Acetyl-Coa C-Acyltransferase, Putative / 3-Ketoacyl-Coa Thiolase, Putative (EC 2.3.1.16, 2.3.1.9), encoded by gva:HMPREF0424_0362.
Subsystem: Fatty acid elongation

- Phosphoenolpyruvate + Glycerone → Glycerone-phosphate + Pyruvate in the cytosol. Phosphoenolpyruvate:glycerone phosphotransferase (EC 2.7.1.121), encoded by cug:C1N91_08300.
Subsystem: glycerol degradation V

- L-Glutamine + Glu-tRNA(Gln) + H2O + ATP ⇌ Gln-tRNA(Gln) + ADP + Phosphate + L-Glutamate + H+ in the cytosol. Glu-Trna(Gln):L-Glutamine Amido-Ligase(Adp-Forming) (EC 6.3.5.7), encoded by nac:AQV86_03005 or gva:HMPREF0424_0105 or gvg:HMPREF0421_20063 or gvg:HMPREF0421_20065.
- Asn-tRNA(Asn) + ADP + Phosphate + L-Glutamate + 2 H+ ⇌ Asp-tRNA(Asn) + H2O + ATP + L-Glutamine in the cytosol. Asp-tRNA(Asn):L-glutamine amido-ligase (ADP-forming) (EC 6.3.5.6), encoded by nac:AQV86_03005 or gva:HMPREF0424_0105 or gvg:HMPREF0421_20063 or gvg:HMPREF0421_20065.
Subsystem: Aminoacyl-tRNA biosynthesis

- L-Alanine ⇌ D-Alanine in the cytosol. ALAR (EC 5.1.1.1), encoded by gva:HMPREF0424_1052 or coa:DR71_1499 or rrs:RoseRS_2559.
- ATP + 2 D-Alanine → ADP + Phosphate + H+ + Ala-Ala in the cytosol. ALAALAr (EC 6.3.2.4), encoded by gva:HMPREF0424_1233.
Subsystem: D-Alanine metabolism

- UDP-N-acetylglucosamine + Undecaprenylphosphate ⇌ UMP + Undecaprenyl diphospho N-acetyl-glucosamine in the cytosol. Udp-N-Acetyl-D-Glucosamine:Undecaprenyl-Phosphate N-Acetyl-D-Glucosamine Phosphotransferase (EC 2.7.8.33), encoded by gva:HMPREF0424_1083.
Subsystem: enterobacterial common antigen biosynthesis

- beta-D-Glucosyl-2-coumarinate + H2O ⇌ beta-D-Glucose + 2-Coumarinate in the cytosol. Beta-D-Glucosyl-2-Coumarinate Glucohydrolase (EC 3.2.1.21), encoded by now:GBF35_11770 or noa:BKM31_32915.
Subsystem: Phenylpropanoid biosynthesis

- Molybdopterin + ATP ⇌ 5'-O-{[({[(5aR,8R,9aR)-2-amino-4-oxo-6-sulfanyl-7-sulfido-3,5,5a,8,9a,10-hexahydro-4H-pyrano[3,2-g]pteridin-8-yl]methoxy}phosphinato)oxy]phosphinato}adenosine + PPi in the cytosol. ATP:molybdopterin adenylyltransferase (EC 2.7.7.75), encoded by bbay:A4V04_07180.
- Molybdate + H+ + 5'-O-{[({[(5aR,8R,9aR)-2-amino-4-oxo-6-sulfanyl-7-sulfido-3,5,5a,8,9a,10-hexahydro-4H-pyrano[3,2-g]pteridin-8-yl]methoxy}phosphinato)oxy]phosphinato}adenosine ⇌ Mo-molybdopterin + H2O + AMP in the cytosol. Adenylyl-Molybdopterin:Molybdate Molybdate Transferase (Amp-Forming) (EC 2.10.1.1), encoded by aai:AARI_04680 or iva:Isova_2221.
Subsystem: molybdenum cofactor biosynthesis

- L-Tyrosine + 2-Oxoglutarate ⇌ p-hydroxyphenylpyruvate + L-Glutamate in the cytosol. Tyrosine Transaminase (EC 2.6.1.1, 2.6.1.5, 2.6.1.57), encoded by gva:HMPREF0424_1220 or gva:HMPREF0424_0235.
- 1-4-Dihydroxy-2-naphthoate + Phytyl diphosphate → Demethylphylloquinone + CO2 + PPi + 2 H+ in the cytosol. rxn04673 (EC 2.5.1.-), encoded by gva:HMPREF0424_0615.
Subsystem: Ubiquinone and other terpenoid-quinone biosynthesis

- 3-Oxostearoyl-CoA + NADPH + H+ ⇌ 3-Hydroxystearoyl-CoA + NADP in the cytosol. rxn07573 (EC 1.1.1.-), encoded by dwd:DSCW_59070.
Subsystem: Biosynthesis of unsaturated fatty acids

- 3-Ketolactose + H2O ⇌ 3-Keto-beta-D-galactose + beta-D-Glucose in the cytosol. 3-Ketolactose Hydrolase (EC 3.2.1.23), encoded by bbf:BBB_0459.
Subsystem: lactose degradation II

- Chloroacetic acid + H2O ⇌ Cl- + Glycolate + H+ in the cytosol. Chloroacetic acid halidohydrolase (EC 3.8.1.2, 3.8.1.3), encoded by gva:HMPREF0424_0848.
Subsystem: Chlorocyclohexane and chlorobenzene degradation

- cis-3-Chloro-2-propene-1-ol + NAD ⇌ cis-3-Chloroallyl aldehyde + NADH + H+ in the cytosol. cis-3-Chloro-2-propene-1-ol:NAD+ oxidoreductase (EC 1.1.1.1), encoded by gva:HMPREF0424_0254.
- Ethyne + H2O + ATP + H+ + Reducedferredoxin ⇌ Ethylene + ADP + Phosphate + Oxidizedferredoxin in the cytosol. Reduced Ferredoxin:Acetylene Oxidoreductase (Atp-Hydrolysing) (EC 1.18.6.1), encoded by mdv:C5Q96_04625.
Subsystem: Chloroalkane and chloroalkene degradation

- (2-Naphthyl)methanol + NAD ⇌ 2-Naphthaldehyde + NADH + H+ in the cytosol. Alcohol:Nad+ Oxidoreductase (EC 1.1.1.1), encoded by gva:HMPREF0424_0254.
- 1-Naphthalenemethanol + NAD ⇌ 1-Naphthaldehyde + NADH + H+ in the cytosol. 1-Hydroxymethylnaphthalene:Nad+ Oxidoreductase (EC 1.1.1.1), encoded by gva:HMPREF0424_0254.
Subsystem: Naphthalene degradation

- Butanal + NAD + CoA ⇌ NADH + H+ + Butyryl-CoA in the cytosol. butanal dehydrogenase (EC 1.2.1.10, 1.2.1.57, 1.2.1.87), encoded by gva:HMPREF0424_0254.
- 4-Oxobutanoate + NADH + H+ ⇌ 4-Hydroxybutanoate + NAD in the cytosol. 4-Hydroxybutanoate:NAD+ oxidoreductase (EC 1.1.1.61, 1.2.1.16), encoded by gva:HMPREF0424_0561.
Subsystem: Butanoate metabolism

- Aminofructose 6-phosphate + ribose-5-phosphate ⇌ Iminoerythrose 4-phosphate + Sedoheptulose7-phosphate in the cytosol. 1-deoxy-1-imino-D-erythrose 4-phosphate synthase (EC 2.2.1.1), encoded by gva:HMPREF0424_0902.
Subsystem: Biosynthesis of ansamycins

- (4S,7R)-4-Isopropenyl-7-methyl-2-oxo-oxepanone + H2O → (3S)-6-Hydroxy-3-isopropenyl-heptanoate + H+ in the cytosol. 4-isopropenyl-7-methyloxepan-2-one lactonohydrolase (EC 3.1.1.83), encoded by lmoi:VV02_08280.
Subsystem: Limonene and pinene degradation

- 2-Oxepanone + H2O → 6-Hydroxyhexanoate + H+ in the cytosol. epsilon-Caprolactone lactonohydrolase (EC 3.1.1.-, 3.1.1.17), encoded by lmoi:VV02_08280.
Subsystem: Caprolactam degradation

- R-S-Cysteinylglycine + H2O ⇌ R-S-Alanine + Glycine in the cytosol. Cytosol Aminopeptidase (EC 3.4.11.1, 3.4.11.2, 3.4.11.23), encoded by gva:HMPREF0424_1149.
- Cys-Gly + H2O ⇌ Glycine + L-Cysteine in the cytosol. L-cysteinylglycine dipeptidase (EC 3.4.11.1, 3.4.11.2, 3.4.11.23), encoded by gva:HMPREF0424_1149.
Subsystem: Glutathione metabolism

- GDP-mannose + Dolichyl phosphate + H+ ⇌ Dolichyl phosphate D-mannose + GDP in the cytosol. GDPmannose:dolichyl-phosphate O-beta-D-mannosyltransferase (EC 2.4.1.83), encoded by nsr:NS506_07821 or nph:NP_4658A.
Subsystem: N-Glycan biosynthesis

- L-Ascorbate + Protein N-pros-phosphohistidine ⇌ L-Ascorbate 6-phosphate + Protein histidine in the cytosol. rxn07486 (EC 2.7.1.69), encoded by gva:HMPREF0424_1266 or gva:HMPREF0424_0633 or gva:HMPREF0424_1267 or gva:HMPREF0424_1264.
Subsystem: Ascorbate and aldarate metabolism

- Ribose ⇌ beta-D-Ribofuranose in the cytosol. D-Ribose Pyranase (EC 5.-.-.-, 5.4.99.-, 5.4.99.62), encoded by gva:HMPREF0424_1335.
Subsystem: ribose phosphorylation

- H2O + Acetyl-CoA + Acetoacetyl-CoA → CoA + H+ + HMG-CoA in the cytosol. Hydroxymethylglutaryl Coa Synthase, Mitochondrial (EC 2.3.3.10, 4.1.3.5), encoded by gva:HMPREF0424_0359.
Subsystem: Synthesis and degradation of ketone bodies

- H2O + 10-Formyltetrahydrofolate ⇌ Formate + H+ + Tetrahydrofolate in the cytosol. Formyltetrahydrofolate Hydrolase (EC 3.5.1.10), encoded by sali:L593_08190.
- 2-Phosphoglycolate + H2O → Phosphate + Glycolate in the cytosol. Phosphoglycolate Phosphatase, Glyoxysomal (EC 3.1.3.18), encoded by gva:HMPREF0424_0795 or cgy:CGLY_10085.
Subsystem: Glyoxylate and dicarboxylate metabolism

- Inositol 1-phosphate + H2O → L-Inositol + Phosphate in the cytosol. 1D-myo-Inositol 1-phosphate phosphohydrolase (EC 3.1.3.25), encoded by gva:HMPREF0424_0896.
- Inositol 4-phosphate + H2O → Phosphate + L-Inositol in the cytosol. 1D-myo-Inositol 4-phosphate phosphohydrolase (EC 3.1.3.25), encoded by gva:HMPREF0424_0896.
Subsystem: Inositol phosphate metabolism

- GM2 + H2O ⇌ N-Acetyl-beta-D-galactosamine + GM3 in the cytosol. N-Acetyl-D-galactosaminyl-(N-acetylneuraminyl)-D-galactosyl-D- glucosylceramide N-acetylhexosaminohydrolase (EC 3.2.1.52), encoded by vig:BKP57_05100.
Subsystem: Glycosphingolipid biosynthesis - ganglio series

- Alkanesulfonate + FMNH2 + O2 ⇌ H2O + FMN + Sulfite + RCHO in the cytosol. alkanesulfonate, reduced-FMN:oxygen oxidoreductase (EC 1.14.14.5), encoded by pam:PANA_1376.
Subsystem: Sulfur metabolism

- Estrone 3-sulfate + H2O → Estrone + Sulfate + H+ in the cytosol. Estrone 3-sulfate sulfohydrolase (EC 3.1.6.1, 3.1.6.2), encoded by vir:X953_15095.
Subsystem: Steroid hormone biosynthesis

- NADPH + FMN + H+ ⇌ NADP + FMNH2 in the cytosol. FMN reductase (EC 1.5.1.-, 1.5.1.29, 1.5.1.38), encoded by gvg:HMPREF0421_20229.
Subsystem: Butirosin and neomycin biosynthesis

- imidazole acetol-phosphate + L-Glutamate ⇌ L-histidinol-phosphate + 2-Oxoglutarate in the cytosol. 5-Amino-2-oxopentanoate:2-oxoglutarate aminotransferase (EC 2.6.1.9), encoded by gva:HMPREF0424_0235.
Subsystem: Histidine metabolism

- UTP + Glucose-1-phosphate ⇌ PPi + UDP-glucose in the cytosol. GALU (EC 2.7.7.9), encoded by gva:HMPREF0424_0790.
Subsystem: Pentose and glucuronate interconversions

- ATP + fructoselysine ⇌ Fructoselysine 6-phosphate + ADP + H+ in the cytosol. rxn11510 (EC 2.7.1.-, 2.7.1.218), no gene assigned.
- Fructoselysine 6-phosphate + H2O ⇌ L-Lysine + beta-D-Glucose 6-phosphate in the cytosol. R08125 (EC 3.5.-.-), no gene assigned.
Subsystem: fructoselysine and psicoselysine degradation

- 6 Oxidized-ferredoxins + 3 H2O + H2S ⇌ 6 Reduced-ferredoxins + 6 H+ + Sulfite in the cytosol. SULFITE-REDUCTASE-FERREDOXIN-RXN (EC 1.8.7.1), no gene assigned.
Subsystem: assimilatory sulfate reduction II

- 3 H+ + H2S + L-Aspartate4-semialdehyde + 2 Reduced-ferredoxins ⇌ H2O + Homocysteine + 2 Oxidized-ferredoxins in the cytosol. rxn41427_c (EC 2.8.1.m), no gene assigned.
Subsystem: L-methionine biosynthesis IV (archaea)

- H2O + 2 H+ + Citrulline ⇌ CO2 + NH3 + Ornithine in the cytosol. L-Citrulline N5-carbamoyldihydrolase (EC 3.5.1.20), no gene assigned.
Subsystem: L-proline biosynthesis II (from arginine)

- Hypotaurine + Pyruvate ⇌ 2-sulfinoacetaldehyde + L-Alanine in the cytosol. rxn42436_c (EC 2.6.1.77), no gene assigned.
- H2O + 2-sulfinoacetaldehyde ⇌ Acetaldehyde + Sulfite in the cytosol. rxn44232_c, no gene assigned.
Subsystem: hypotaurine degradation

- Glycerol-3-phosphate + strcoa ⇌ CoA + 1-octadecanoyl-sn-glycerol 3-phosphate in the cytosol. Acyl-Coa:Sn-Glycerol-3-Phosphate 1-O-Acyltransferase (EC 2.3.1.15), no gene assigned.
Subsystem: superpathway of phospholipid biosynthesis I (bacteria)

- (2S)-2,3-bis{[(3R,7R,11R)-3,7,11,15-tetramethylhexadecyl]oxy}propyl phosphate + 16 Oxidized-ferredoxins ⇌ 2,3-Bis-O-(geranylgeranyl)glycerol 1-phosphate + 16 H+ + 16 Reduced-ferredoxins in the cytosol. rxn45744_c, no gene assigned.
- 8 NAD(P)+ + (2S)-2,3-bis{[(3R,7R,11R)-3,7,11,15-tetramethylhexadecyl]oxy}propyl phosphate ⇌ 8 NADH-P-OR-NOP + 8 H+ + 2,3-Bis-O-(geranylgeranyl)glycerol 1-phosphate in the cytosol. rxn46348_c (EC 1.3.1.101), no gene assigned.
Subsystem: archaetidylserine and archaetidylethanolamine biosynthesis

- Dehydrosqualene → 4,4'-Diaponeurosporene + 6 H+ in the cytosol. 4,4'-Diapophytoene:Fad Oxidoreductase (EC 1.3.8.2), no gene assigned.
- 3 FADH2 + 4,4'-Diaponeurosporene → 3 FAD + Dehydrosqualene in the cytosol. 4,4'-Diapophytoene:Fad Oxidoreductase (EC 1.3.8.o), no gene assigned.
Subsystem: Carotenoid biosynthesis

- Phosphate + Maltotetraose ⇌ Glucose-1-phosphate + Amylotriose in the cytosol. Maltodextrin Phosphorylase (EC 2.4.1.1), no gene assigned.
- Amylotriose + H2O ⇌ Maltose + ALPHA-D-GLUCOSE in the cytosol. RXN0-5183 (EC 3.2.1.20), no gene assigned.
Subsystem: glycogen degradation I

- O2 + 3 H+ + Anthranilate + NADH-P-OR-NOP ⇌ Catechol + CO2 + NH3 + NAD(P)+ in the cytosol. Anthranilate Hydroxylase (EC 1.14.12.1), no gene assigned.
Subsystem: indole-3-acetate degradation

- 2 N5-formyl-N5-hydroxy-L-ornithine + 11 ATP + L-Glutamate + L-Lysine + L-Arginine + 2 L-Serine + L-Tyrosine + 2 L-Threonine + L-2,4-Diaminobutyrate ⇌ ferribactin + H2O + 11 PPi + 11 AMP + 22 H+ in the cytosol. rxn42091_c, no gene assigned.
- 2 N5-formyl-N5-hydroxy-L-ornithine + L-Glutamate + L-Lysine + L-Arginine + 2 L-Serine + L-Tyrosine + 2 L-Threonine + L-2,4-Diaminobutyrate ⇌ ferribactin + 12 H2O in the cytosol. RXN-11126, no gene assigned.
Subsystem: pyoverdine I biosynthesis

- Undecaprenyl diphospho N-acetyl-glucosamine + UDP-N-acetyl-D-mannosamine ⇌ N-Acetyl-beta-D-mannosaminyl-1,4-N-acetyl-D- glucosaminyldiphosphoundecaprenol + UDP in the cytosol. Udp-N-Acetyl-D-Mannosamine:N-Acetyl-Beta-D-Glucosaminyldiphosphoundecaprenol Beta-1,4-N-Acetylmannosaminyltransferase (EC 2.4.1.187), no gene assigned.
Subsystem: poly(ribitol phosphate) wall teichoic acid biosynthesis I (B. subtilis)

- 2 Farnesyldiphosphate + NADH-P-OR-NOP ⇌ 2 PPi + H+ + Supraene + NAD(P)+ in the cytosol. squalene synthase (EC 2.5.1.21), no gene assigned.
Subsystem: superpathway of ergosterol biosynthesis I

- 3 O2 + ProtoporphyrinogenIX ⇌ 3 H2O2 + Protoporphyrin in the cytosol. HemG (EC 1.3.3.4), no gene assigned.
Subsystem: superpathay of heme b biosynthesis from glutamate

- NAD + 2 H2 + 2 Oxidized-ferredoxins ⇌ NADH + 3 H+ + 2 Reduced-ferredoxins in the cytosol. bifurcating [FeFe] hydrogenase (EC 1.12.1.4), no gene assigned.
Subsystem: hydrogen production I

- 2 Fe2+ [extracellular] ⇌ 2 Fe2+ [cytosol]. RXN-9458.ce, no gene assigned.
Subsystem: iron reduction and absorption